Transport [c, vm] in Saccharomyces cerevisiae S288C
Subsystem of Model Exported from COBRA Toolbox (hongzhonglu/yeast_GEM_multi_omics_analysis), a genome-scale metabolic model of Saccharomyces cerevisiae S288C. It holds 14 reactions and 1 gene.

1. H2O transport, cytoplasm-vacuolar membrane
   H2O (s_0803) ⇌ H2O (s_2976)  (cytoplasm)

2. phosphate transport, cytoplasm-vacuolar membrane
   phosphate (s_1322) ⇌ phosphate (s_2977)  (cytoplasm)
   Genes: PHO91 [YNR013C]

3. H+ transport, cytoplasm-vacuolar membrane
   H+ (s_0794) ⇌ H+ (s_3164)  (cytoplasm)

4. ATP transport, cytoplasm-vacuolar membrane
   ATP (s_0434) ⇌ ATP (s_3341)  (cytoplasm)

5. ADP transport, cytoplasm-vacuolar membrane
   ADP (s_0394) ⇌ ADP (s_3342)  (cytoplasm)

6. carbon dioxide transport, cytoplasm-vacuolar membrane
   CO2 (s_0456) ⇌ CO2 (s_3165)  (cytoplasm)

7. 1-phosphatidyl-1D-myo-inositol 3,5-bisphosphate (1-16:0, 2-16:1) transport, vacuolar membrane-cytoplasm
   1-phosphatidyl-1D-myo-inositol 3,5-bisphosphate (1-16:0, 2-16:1) (s_3416) ⇌ 1-phosphatidyl-1D-myo-inositol 3,5-bisphosphate (1-16:0, 2-16:1) (s_3600)  (cytoplasm)

8. 1-phosphatidyl-1D-myo-inositol 3,5-bisphosphate (1-16:1, 2-16:1) transport, vacuolar membrane-cytoplasm
   1-phosphatidyl-1D-myo-inositol 3,5-bisphosphate (1-16:1, 2-16:1) (s_3417) ⇌ 1-phosphatidyl-1D-myo-inositol 3,5-bisphosphate (1-16:1, 2-16:1) (s_3601)  (cytoplasm)

9. 1-phosphatidyl-1D-myo-inositol 3,5-bisphosphate (1-18:0, 2-16:1) transport, vacuolar membrane-cytoplasm
   1-phosphatidyl-1D-myo-inositol 3,5-bisphosphate (1-18:0, 2-16:1) (s_3418) ⇌ 1-phosphatidyl-1D-myo-inositol 3,5-bisphosphate (1-18:0, 2-16:1) (s_3602)  (cytoplasm)

10. 1-phosphatidyl-1D-myo-inositol 3,5-bisphosphate (1-18:1, 2-16:1) transport, vacuolar membrane-cytoplasm
   1-phosphatidyl-1D-myo-inositol 3,5-bisphosphate (1-18:1, 2-16:1) (s_3419) ⇌ 1-phosphatidyl-1D-myo-inositol 3,5-bisphosphate (1-18:1, 2-16:1) (s_3603)  (cytoplasm)

11. 1-phosphatidyl-1D-myo-inositol 3,5-bisphosphate (1-16:0, 2-18:1) transport, vacuolar membrane-cytoplasm
   1-phosphatidyl-1D-myo-inositol 3,5-bisphosphate (1-16:0, 2-18:1) (s_3420) ⇌ 1-phosphatidyl-1D-myo-inositol 3,5-bisphosphate (1-16:0, 2-18:1) (s_3604)  (cytoplasm)

12. 1-phosphatidyl-1D-myo-inositol 3,5-bisphosphate (1-16:1, 2-18:1) transport, vacuolar membrane-cytoplasm
   1-phosphatidyl-1D-myo-inositol 3,5-bisphosphate (1-16:1, 2-18:1) (s_3421) ⇌ 1-phosphatidyl-1D-myo-inositol 3,5-bisphosphate (1-16:1, 2-18:1) (s_3605)  (cytoplasm)

13. 1-phosphatidyl-1D-myo-inositol 3,5-bisphosphate (1-18:0, 2-18:1) transport, vacuolar membrane-cytoplasm
   1-phosphatidyl-1D-myo-inositol 3,5-bisphosphate (1-18:0, 2-18:1) (s_3422) ⇌ 1-phosphatidyl-1D-myo-inositol 3,5-bisphosphate (1-18:0, 2-18:1) (s_3606)  (cytoplasm)

14. 1-phosphatidyl-1D-myo-inositol 3,5-bisphosphate (1-18:1, 2-18:1) transport, vacuolar membrane-cytoplasm
   1-phosphatidyl-1D-myo-inositol 3,5-bisphosphate (1-18:1, 2-18:1) (s_3423) ⇌ 1-phosphatidyl-1D-myo-inositol 3,5-bisphosphate (1-18:1, 2-18:1) (s_3607)  (cytoplasm)